Riboflavin, FMN and FAD metabolism in Yersinia pestis Pestoides F
Subsystem of Yersinia pestis Pestoides F SEED model (ModelSEED/ProjectNotebooks), a genome-scale metabolic model of Yersinia pestis Pestoides F. It holds 8 reactions and 6 genes.

1. GTP 7,8-8,9-dihydrolase (pyrophosphate-forming), EC 3.5.4.25
   3 H2O + GTP → PPi + Formate + H+ + 2,5-Diamino-6-(5'-phosphoribosylamino)-4-pyrimidineone  (cytosol)
   Genes: peg.1044

2. 2,5-Diamino-6-hydroxy-4-(5-phosphoribosylamino)-pyrimidine, EC 3.5.4.26
   H2O + H+ + 2,5-Diamino-6-(5'-phosphoribosylamino)-4-pyrimidineone → NH3 + 5-Amino-6--5-phosphoribosylaminouracil  (cytosol)
   Genes: peg.2796

3. 5-amino-6-(5-phosphoribitylamino)uracil:NADP+ 1'-oxidoreductase, EC 1.1.1.193
   NADP + 5-Amino-6--5-phosphoribitylaminouracil ⇌ NADPH + H+ + 5-Amino-6--5-phosphoribosylaminouracil  (cytosol)
   Genes: peg.2796

4. 3,4-Dihydroxy-2-butanone 4-phosphate synthase, EC 4.1.99.12
   D-Ribulose5-phosphate → Formate + H+ + 3-4-dihydroxy-2-butanone4-phosphate  (cytosol)
   Genes: peg.1044 and peg.611

5. 6,7-Dimethyl-8-(1-D-ribityl)lumazine:6,7-dimethyl-8-(1-D-ribityl), EC 2.5.1.9
   4--1-D-Ribitylamino-5-aminouracil + 3-4-dihydroxy-2-butanone4-phosphate ⇌ 2 H2O + Phosphate + H+ + 6-7-Dimethyl-8--1-D-ribityllumazine  (cytosol)
   Genes: peg.2795

6. 6,7-Dimethyl-8-(1-D-ribityl)lumazine:6,7-dimethyl-8-(1-D-ribityl), EC 2.5.1.9
   2 6-7-Dimethyl-8--1-D-ribityllumazine → Riboflavin + 4--1-D-Ribitylamino-5-aminouracil  (cytosol)
   Genes: peg.897

7. ATP:riboflavin 5'-phosphotransferase, EC 2.7.1.26
   ATP + Riboflavin ⇌ ADP + FMN  (cytosol)
   Genes: peg.3110

8. ATP:FMN adenylyltransferase, EC 2.7.7.2
   ATP + FMN → PPi + FAD  (cytosol)
   Genes: peg.3110

Genes: peg.897, peg.1044, peg.2795, peg.611, peg.2796, peg.3110